Glycine, serine and threonine metabolism in an organism or community that the file does not name
Subsystem of 1432_or_mb1_mdr_rdr_dp_mb2_lib_bz_fix (JorgeAEP/JorgeEspejel_MasterThesis), a genome-scale metabolic model of an organism or community that the file does not name. It holds 6 reactions and 12 genes.
The model file names no subsystems; reactions are grouped by the subsystem or pathway that their identifiers have in BiGG, VMH, KEGG or MetaCyc, so a group may be only a fragment of its pathway.

- Choline + NADP+ => Betaine aldehyde + H+ + NADPH in the cytosol. CHOLD3, encoded by KOCFGI_01860.
- Betaine aldehyde + FAD + H2O => FADH2 + Glycine betaine + H+ in the cytosol. BEF, encoded by KOCFGI_00336.
- Betaine aldehyde + H2O + NAD+ => Glycine betaine + 2 H+ + NADH in the cytosol. Betaine-aldehyde dehydrogenase (EC 1.2.1.8), encoded by KOCFGI_00338 or KOCFGI_01861 or KOCFGI_04145 or KOCFGI_04415 or KOCFGI_05084.
- Glycine + H+ + Lipoylprotein => S Aminomethyldihydrolipoylprotein + CO2 in the cytosol. Glycine-cleavage complex (EC 1.4.4.2), encoded by KOCFGI_01771 or KOCFGI_05234.
- 2-Oxobutanoate + CoA + NAD+ => CO2 + NADH + Propanoyl-CoA in the cytosol. 2-Oxobutanoate dehydrogenase, cytosolic, encoded by KOCFGI_04603 or (KOCFGI_04603 and KOCFGI_05234).
- L-Serine <=> D-Serine in the cytosol. Serine racemase (EC 5.1.1.10, 5.1.1.18), encoded by KOCFGI_04518 or KOCFGI_04535.

Genes: KOCFGI_00336, KOCFGI_00338, KOCFGI_01861, KOCFGI_04145, KOCFGI_04415, KOCFGI_05084, KOCFGI_01860, KOCFGI_01771, KOCFGI_05234, KOCFGI_04603, KOCFGI_04518, KOCFGI_04535